Pathway: Pentose and glucuronate interconversions - Streptococcus suis YB51 (serotype 3)
KEGG pathway ssuy00040
Organism: Streptococcus suis YB51 (serotype 3) (Prokaryotes > Bacteria > Bacilli > Streptococcus)
Projected from a reference pathway through KEGG orthologs, so not all of it need apply to this organism.
Class: Metabolism > Carbohydrate metabolism

Reactions:
  UDP-glucose <=> UDP-glucuronate. UDP-glucose + H2O + 2 NAD+ <=> UDP-glucuronate + 2 NADH + 2 H+ (R00286, EC 1.1.1.22). Catalysed by UDPglucose 6-dehydrogenase: YB51_3710.
  beta-D-Glucuronoside => D-Glucuronate. H2O + beta-D-Glucuronoside <=> D-Glucuronate + Alcohol (R01478, EC 3.2.1.31). Catalysed by beta-glucuronidase: YB51_5825.
  D-Glucose 1-phosphate => UDP-glucose. UTP + D-Glucose 1-phosphate <=> Diphosphate + UDP-glucose (R00289, EC 2.7.7.9). Catalysed by UTP--glucose-1-phosphate uridylyltransferase: YB51_9380.
  D-Glucuronate <=> D-Fructuronate (R01482, EC 5.3.1.12). Catalysed by glucuronate isomerase: YB51_5810.
  D-Mannonate <=> 2-Dehydro-3-deoxy-D-gluconate. D-Mannonate <=> 2-Dehydro-3-deoxy-D-gluconate + H2O (R05606, EC 4.2.1.8). Catalysed by mannonate dehydratase: YB51_5805.
  D-Galacturonate <=> D-Tagaturonate (R01983, EC 5.3.1.12). Catalysed by glucuronate isomerase: YB51_5810.
  3-Dehydro-L-gulonate 6-phosphate => L-Xylulose 5-phosphate. 3-Dehydro-L-gulonate 6-phosphate + H+ <=> L-Xylulose 5-phosphate + CO2 (R07125, EC 4.1.1.85). Catalysed by 3-dehydro-L-gulonate-6-phosphate decarboxylase: YB51_9460.
  D-Ribulose 5-phosphate <=> D-Xylulose 5-phosphate (R01529, EC 5.1.3.1). Catalysed by ribulose-phosphate 3-epimerase: YB51_9200.
  L-Ribulose 5-phosphate <=> L-Xylulose 5-phosphate (R03244, EC 5.1.3.22). Catalysed by L-ribulose-5-phosphate 3-epimerase: YB51_9455.
  L-Ribulose 5-phosphate <=> D-Xylulose 5-phosphate (R05850, EC 5.1.3.4). Catalysed by L-ribulose-5-phosphate 4-epimerase: YB51_9450.
